One subsystem of UTI89 (AuReMe/MeneVal), a genome-scale metabolic model of an organism or community that the file does not name: 6 reactions and 1 gene.

- iron(III)-[diglucosyl-enterobactin] complex + H2O => iron(III)-[salmochelin S2] complex + H+ in the cytosol. RXN-20021, encoded by UTI89_C1120.
- iron(III)-[salmochelin S2] complex + H2O + H+ => iron(III)-[salmochelin S1] complex + salmochelin SX in the cytosol. RXN-20010, encoded by UTI89_C1120.
- iron(III)-[salmochelin S2] complex + H2O + H+ => iron(III)-[diglucosyl-(2,3-dihydroxybenzoylserine)2] complex + N-(2,3-dihydroxybenzoyl)-L-serine in the cytosol. RXN-20011, encoded by UTI89_C1120.
- iron(III)-[diglucosyl-(2,3-dihydroxybenzoylserine)2] complex + H2O + H+ => iron(III)-[salmochelin SX] complex + salmochelin SX in the cytosol. RXN-20012, encoded by UTI89_C1120.
- iron(III)-[monoglucosyl-enterobactin] complex + H2O => iron(III)-[monoglucosyl-(2,3-dihydroxybenzoylserine)3] complex + H+ in the cytosol. RXN-20022, encoded by UTI89_C1120.
- iron(III)-[monoglucosyl-(2,3-dihydroxybenzoylserine)3] complex + H2O + H+ => iron(III)-[salmochelin S1] complex + N-(2,3-dihydroxybenzoyl)-L-serine in the cytosol. RXN-20008, encoded by UTI89_C1120.

Subsystem: salmochelin degradation